Metabolic pathways - Escherichia coli O152:H28 SE11 (commensal) (part 5 of 10)
KEGG pathway ecy01100
Organism: Escherichia coli O152:H28 SE11 (commensal) (Prokaryotes > Bacteria > Enterobacteria > Escherichia)
Genes are placed on KEGG's reference pathway by orthology. The organism may not use every step.

Molybdenum cofactor biosynthesis, GTP => molybdenum cofactor (module M00880, complete in this genome)
5) Adenylated molybdopterin <=> Molybdoenzyme molybdenum cofactor. Adenylated molybdopterin + Molybdate <=> Molybdoenzyme molybdenum cofactor + AMP + H2O (R09735, EC 2.10.1.1). Catalysed by molybdopterin molybdotransferase: ECSE_0885.

Pyrimidine degradation, uracil => 3-hydroxypropanoate (module M00939, complete in this genome)
1) Uracil <=> (Z)-3-Ureidoacrylate peracid. Uracil + Reduced FMN + Oxygen <=> (Z)-3-Ureidoacrylate peracid + FMN (R09936, EC 1.14.99.46). Catalysed by pyrimidine oxygenase: ECSE_1074; flavin reductase: ECSE_1069.
2) (Z)-3-Ureidoacrylate peracid <=> (Z)-3-Peroxyaminoacrylate. (Z)-3-Ureidoacrylate peracid + H2O <=> (Z)-3-Peroxyaminoacrylate + Carbamate (R09947, EC 3.5.1.110). Catalysed by ureidoacrylate peracid hydrolase: ECSE_1073.
3) (Z)-3-Peroxyaminoacrylate <=> Aminoacrylate (R09982). Catalysed by aminoacrylate peracid reductase: ECSE_1072.
4) Aminoacrylate <=> 3-Oxopropanoate. Aminoacrylate + H2O <=> 3-Oxopropanoate + Ammonia (R09983, EC 3.5.1.-). Catalysed by aminoacrylate hydrolase: ECSE_1071.
5) 3-Oxopropanoate <=> 3-Hydroxypropanoate. 3-Hydroxypropanoate + NADP+ <=> 3-Oxopropanoate + NADPH + H+ (R09289, EC 1.1.1.-). Catalysed by 3-hydroxypropanoate dehydrogenase: ECSE_1070; 3-hydroxy acid dehydrogenase / malonic semialdehyde reductase: ECSE_1635.

GABA (gamma-Aminobutyrate) shunt (module M00027, complete in this genome)
1) L-Glutamate <=> 4-Aminobutanoate. L-Glutamate <=> 4-Aminobutanoate + CO2 (R00261, EC 4.1.1.15). Catalysed by glutamate decarboxylase: ECSE_1583, ECSE_3786.
2) 4-Aminobutanoate <=> Succinate semialdehyde. 4-Aminobutanoate + 2-Oxoglutarate <=> Succinate semialdehyde + L-Glutamate (R01648, EC 2.6.1.19). Catalysed by 4-aminobutyrate aminotransferase: ECSE_1354; 4-aminobutyrate aminotransferase / (S)-3-amino-2-methylpropionate transaminase / 5-aminovalerate transaminase: ECSE_2915.
3) Succinate semialdehyde <=> Succinate. Succinate semialdehyde + NAD+ + H2O <=> Succinate + NADH + H+ (R00713, EC 1.2.1.16, 1.2.1.24). Catalysed by succinate-semialdehyde dehydrogenase / glutarate-semialdehyde dehydrogenase: ECSE_2914; succinate-semialdehyde dehydrogenase: ECSE_1615. Alternatively: Succinate semialdehyde + NADP+ + H2O <=> Succinate + NADPH + H+ (R00714, EC 1.2.1.16, 1.2.1.79). Catalysed by succinate-semialdehyde dehydrogenase / glutarate-semialdehyde dehydrogenase: ECSE_2914; succinate-semialdehyde dehydrogenase: ECSE_1615.

Adenine ribonucleotide biosynthesis, IMP => ADP,ATP (module M00049, complete in this genome)
1) IMP <=> N6-(1,2-Dicarboxyethyl)-AMP. GTP + IMP + L-Aspartate <=> GDP + Orthophosphate + N6-(1,2-Dicarboxyethyl)-AMP (R01135, EC 6.3.4.4). Catalysed by adenylosuccinate synthase: ECSE_4474.
2) N6-(1,2-Dicarboxyethyl)-AMP <=> AMP. N6-(1,2-Dicarboxyethyl)-AMP <=> Fumarate + AMP (R01083, EC 4.3.2.2). Catalysed by adenylosuccinate lyase: ECSE_1197.
3) AMP <=> ADP. ATP + AMP <=> 2 ADP (R00127, EC 2.7.4.3). Catalysed by adenylate kinase: ECSE_0499.
4) ADP <=> ATP. ATP + NDP <=> ADP + Nucleoside triphosphate (R00331, EC 2.7.4.6). Catalysed by nucleoside-diphosphate kinase: ECSE_2804.

Polyamine biosynthesis, arginine => agmatine => putrescine => spermidine (module M00133, complete in this genome)
1) L-Arginine <=> Agmatine. L-Arginine <=> Agmatine + CO2 (R00566, EC 4.1.1.19). Catalysed by arginine decarboxylase: ECSE_4415; arginine decarboxylase: ECSE_3207.
2) Agmatine <=> Putrescine. Agmatine + H2O <=> Putrescine + Urea (R01157, EC 3.5.3.11). Catalysed by agmatinase: ECSE_3205.
3) New starting compound: S-Adenosyl-L-methionine <=> S-Adenosylmethioninamine. S-Adenosyl-L-methionine + H+ <=> S-Adenosylmethioninamine + CO2 (R00178, EC 4.1.1.50). Catalysed by S-adenosylmethionine decarboxylase: ECSE_0120.
4) S-Adenosylmethioninamine + Putrescine <=> Spermidine. S-Adenosylmethioninamine + Putrescine <=> 5'-Methylthioadenosine + Spermidine (R01920, EC 2.5.1.16). Catalysed by spermidine synthase: ECSE_0121.

CMP-KDO biosynthesis, ribulose-5P => CMP-KDO (module M00063, complete in this genome)
1) D-Ribulose 5-phosphate <=> D-Arabinose 5-phosphate. D-Arabinose 5-phosphate <=> D-Ribulose 5-phosphate (R01530, EC 5.3.1.13). Catalysed by arabinose-5-phosphate isomerase: ECSE_3481.
2) D-Arabinose 5-phosphate <=> 3-Deoxy-D-manno-octulosonate 8-phosphate. 3-Deoxy-D-manno-octulosonate 8-phosphate + Orthophosphate <=> Phosphoenolpyruvate + D-Arabinose 5-phosphate + H2O (R03254, EC 2.5.1.55). Catalysed by 2-dehydro-3-deoxyphosphooctonate aldolase (KDO 8-P synthase): ECSE_1265.
3) 3-Deoxy-D-manno-octulosonate 8-phosphate <=> 3-Deoxy-D-manno-octulosonate. 3-Deoxy-D-manno-octulosonate 8-phosphate + H2O <=> 3-Deoxy-D-manno-octulosonate + Orthophosphate (R03350, EC 3.1.3.45). Catalysed by 3-deoxy-D-manno-octulosonate 8-phosphate phosphatase (KDO 8-P phosphatase): ECSE_3482.
4) 3-Deoxy-D-manno-octulosonate <=> CMP-3-deoxy-D-manno-octulosonate. CTP + 3-Deoxy-D-manno-octulosonate <=> Diphosphate + CMP-3-deoxy-D-manno-octulosonate (R03351, EC 2.7.7.38). Catalysed by 3-deoxy-manno-octulosonate cytidylyltransferase (CMP-KDO synthetase): ECSE_0977.

Assimilatory sulfate reduction, sulfate => H2S (module M00176, complete in this genome)
1) Sulfate <=> Adenylyl sulfate. ATP + Sulfate <=> Diphosphate + Adenylyl sulfate (R00529, EC 2.7.7.4). Catalysed by sulfate adenylyltransferase subunit 1: ECSE_3003; sulfate adenylyltransferase subunit 2: ECSE_3004.
2) Adenylyl sulfate <=> 3'-Phosphoadenylyl sulfate. ATP + Adenylyl sulfate <=> ADP + 3'-Phosphoadenylyl sulfate (R00509, EC 2.7.1.25). Catalysed by adenylylsulfate kinase: ECSE_3002.
3) 3'-Phosphoadenylyl sulfate <=> Sulfite. Thioredoxin + 3'-Phosphoadenylyl sulfate <=> Thioredoxin disulfide + Sulfite + Adenosine 3',5'-bisphosphate (R02021, EC 1.8.4.8). Catalysed by phosphoadenosine phosphosulfate reductase: ECSE_3018.
4) Sulfite <=> Hydrogen sulfide. Hydrogen sulfide + 3 NADP+ + 3 H2O <=> Sulfite + 3 NADPH + 3 H+ (R00858, EC 1.8.1.2). Catalysed by sulfite reductase (NADPH) flavoprotein alpha-component: ECSE_3020; sulfite reductase (NADPH) hemoprotein beta-component: ECSE_3019; anaerobic sulfite reductase subunit C: ECSE_P3-0003; anaerobic sulfite reductase subunit A: ECSE_P3-0001; anaerobic sulfite reductase subunit B: ECSE_P3-0002.

Glycine cleavage system (module M00621, complete in this genome)
1) Glycine + Lipoylprotein <=> [Protein]-S8-aminomethyldihydrolipoyllysine + CO2 (R03425, EC 1.4.4.2). Catalysed by glycine cleavage system P protein (glycine dehydrogenase): ECSE_3166.
2) [Protein]-S8-aminomethyldihydrolipoyllysine + Tetrahydrofolate <=> Dihydrolipoylprotein + 5,10-Methylenetetrahydrofolate + Ammonia (R04125, EC 2.1.2.10). Catalysed by glycine cleavage system T protein (aminomethyltransferase): ECSE_3168.
3) Dihydrolipoylprotein <=> Lipoylprotein. Dihydrolipoylprotein + NAD+ <=> Lipoylprotein + NADH + H+ (R03815, EC 1.8.1.4). Catalysed by dihydrolipoyl dehydrogenase: ECSE_0116.
4) From the substrate of step 2: Glycine + Tetrahydrofolate <=> Ammonia + 5,10-Methylenetetrahydrofolate. Glycine + Tetrahydrofolate + NAD+ <=> 5,10-Methylenetetrahydrofolate + Ammonia + CO2 + NADH + H+ (R01221, EC 1.4.1.27). Catalysed by glycine cleavage system P protein (glycine dehydrogenase): ECSE_3166; dihydrolipoyl dehydrogenase: ECSE_0116; glycine cleavage system T protein (aminomethyltransferase): ECSE_3168; glycine cleavage system H protein: ECSE_3167.

Galactose degradation, Leloir pathway, galactose => alpha-D-glucose-1P (module M00632, complete in this genome)
1) D-Galactose <=> alpha-D-Galactose (R10619, EC 5.1.3.3). Catalysed by aldose 1-epimerase: ECSE_0809, ECSE_4162.
2) alpha-D-Galactose <=> alpha-D-Galactose 1-phosphate. ATP + alpha-D-Galactose <=> ADP + alpha-D-Galactose 1-phosphate (R01092, EC 2.7.1.6). Catalysed by galactokinase: ECSE_0810.
3) alpha-D-Galactose 1-phosphate + UDP-glucose <=> UDP-alpha-D-galactose + D-Glucose 1-phosphate. UDP-glucose + alpha-D-Galactose 1-phosphate <=> D-Glucose 1-phosphate + UDP-alpha-D-galactose (R00955, EC 2.7.7.12). Catalysed by UDPglucose--hexose-1-phosphate uridylyltransferase: ECSE_0811.
4) UDP-alpha-D-galactose <=> UDP-glucose. UDP-glucose <=> UDP-alpha-D-galactose (R00291, EC 5.1.3.2). Catalysed by UDP-glucose 4-epimerase: ECSE_0812.

Leucine biosynthesis, 2-oxoisovalerate => 2-oxoisocaproate (module M00432, complete in this genome)
1) 3-Methyl-2-oxobutanoic acid + Acetyl-CoA <=> alpha-Isopropylmalate. alpha-Isopropylmalate + CoA <=> Acetyl-CoA + 3-Methyl-2-oxobutanoic acid + H2O (R01213, EC 2.3.3.13). Catalysed by 2-isopropylmalate synthase: ECSE_0074.
2) alpha-Isopropylmalate => (2R,3S)-3-Isopropylmalate. alpha-Isopropylmalate <=> 2-Isopropylmaleate + H2O (R03968, EC 4.2.1.33). Catalysed by 3-isopropylmalate/(R)-2-methylmalate dehydratase large subunit: ECSE_0072; 3-isopropylmalate/(R)-2-methylmalate dehydratase small subunit: ECSE_0071. Then: (2R,3S)-3-Isopropylmalate <=> 2-Isopropylmaleate + H2O (R04001, EC 4.2.1.33). Catalysed by 3-isopropylmalate/(R)-2-methylmalate dehydratase large subunit: ECSE_0072; 3-isopropylmalate/(R)-2-methylmalate dehydratase small subunit: ECSE_0071.
3) (2R,3S)-3-Isopropylmalate <=> 4-Methyl-2-oxopentanoate. (2R,3S)-3-Isopropylmalate + NAD+ <=> (2S)-2-Isopropyl-3-oxosuccinate + NADH + H+ (R04426, EC 1.1.1.85). Catalysed by 3-isopropylmalate dehydrogenase: ECSE_0073. Then: 4-Methyl-2-oxopentanoate + CO2 <=> (2S)-2-Isopropyl-3-oxosuccinate (R01652). Non-enzymatic.

Fatty acid biosynthesis, initiation (module M00082, complete in this genome)
1) Acetyl-CoA <=> Malonyl-CoA. ATP + Acetyl-CoA + HCO3- <=> ADP + Orthophosphate + Malonyl-CoA (R00742, EC 6.4.1.2). Catalysed by acetyl-CoA carboxylase, biotin carboxylase subunit: ECSE_3537; acetyl-CoA carboxylase carboxyl transferase subunit alpha: ECSE_0184; acetyl-CoA carboxylase carboxyl transferase subunit beta: ECSE_2625; acetyl-CoA carboxylase biotin carboxyl carrier protein: ECSE_3536.
2) Malonyl-CoA <=> Malonyl-[acyl-carrier protein]. Malonyl-CoA + Acyl-carrier protein <=> CoA + Malonyl-[acyl-carrier protein] (R01626, EC 2.3.1.39). Catalysed by [acyl-carrier-protein] S-malonyltransferase: ECSE_1156.
3) From the substrate of step 1: Acetyl-CoA <=> Acetyl-[acyl-carrier protein]. Reaction R01624. No gene is listed for this step.
4) Acetyl-[acyl-carrier protein] + Malonyl-[acyl-carrier protein] <=> Acetoacetyl-[acp]. Reaction R04355 (ECSE_2632, ECSE_1159), as in step 1 of module M00083.
  Alternative to steps 3-4: Acetyl-CoA + Malonyl-[acyl-carrier protein] <=> Acetoacetyl-[acp]. Acetyl-CoA + Malonyl-[acyl-carrier protein] <=> Acetoacetyl-[acp] + CoA + CO2 (R10707, EC 2.3.1.180). Catalysed by 3-oxoacyl-[acyl-carrier-protein] synthase III: ECSE_1155.

Pyruvate oxidation, pyruvate => acetyl-CoA (module M00307, complete in this genome)
1) Pyruvate + Thiamin diphosphate => 2-(alpha-Hydroxyethyl)thiamine diphosphate. Pyruvate + Thiamin diphosphate <=> 2-(alpha-Hydroxyethyl)thiamine diphosphate + CO2 (R00014, EC 1.2.4.1, 2.2.1.6). Catalysed by pyruvate dehydrogenase E1 component: ECSE_0114; acetolactate synthase I/II/III large subunit: ECSE_0079, ECSE_3955, ECSE_4051; acetolactate synthase I/III small subunit: ECSE_0080, ECSE_3954; acetolactate synthase II small subunit: ECSE_4052.
2) 2-(alpha-Hydroxyethyl)thiamine diphosphate + Enzyme N6-(lipoyl)lysine <=> [Dihydrolipoyllysine-residue acetyltransferase] S-acetyldihydrolipoyllysine + Thiamin diphosphate (R03270, EC 1.2.4.1). Catalysed by pyruvate dehydrogenase E1 component: ECSE_0114.
3) [Dihydrolipoyllysine-residue acetyltransferase] S-acetyldihydrolipoyllysine => Acetyl-CoA + Enzyme N6-(dihydrolipoyl)lysine. Acetyl-CoA + Enzyme N6-(dihydrolipoyl)lysine <=> CoA + [Dihydrolipoyllysine-residue acetyltransferase] S-acetyldihydrolipoyllysine (R02569, EC 2.3.1.12). Catalysed by pyruvate dehydrogenase E2 component (dihydrolipoyllysine-residue acetyltransferase): ECSE_0115.
  Alternative to steps 1-3: Pyruvate <=> Acetyl-CoA. Pyruvate + CoA + NAD+ <=> Acetyl-CoA + CO2 + NADH + H+ (R00209, EC 1.2.1.104). Catalysed by pyruvate dehydrogenase E1 component: ECSE_0114; dihydrolipoyl dehydrogenase: ECSE_0116; pyruvate dehydrogenase E2 component (dihydrolipoyllysine-residue acetyltransferase): ECSE_0115. Alternatively: 2 Reduced ferredoxin + Acetyl-CoA + CO2 + 2 H+ <=> 2 Oxidized ferredoxin + Pyruvate + CoA (R01196, EC 1.2.7.1). Catalysed by pyruvate-ferredoxin/flavodoxin oxidoreductase: ECSE_1461. Alternatively: Pyruvate + CoA + Oxidized flavodoxin <=> Acetyl-CoA + CO2 + Reduced flavodoxin (R10866, EC 1.2.8.1). Catalysed by pyruvate-ferredoxin/flavodoxin oxidoreductase: ECSE_1461.
4) Enzyme N6-(dihydrolipoyl)lysine <=> Enzyme N6-(lipoyl)lysine. Reaction R07618 (ECSE_0116), as in step 6 of module M00009.

Glycogen biosynthesis, glucose-1P => glycogen/starch (module M00854, complete in this genome)
1) D-Glucose 1-phosphate <=> UDP-glucose. UTP + D-Glucose 1-phosphate <=> Diphosphate + UDP-glucose (R00289, EC 2.7.7.9). Catalysed by UTP--glucose-1-phosphate uridylyltransferase: ECSE_1286, ECSE_2316.
2) UDP-glucose <=> Amylose. Reaction R00292. No gene is listed for this step.
3) From the substrate of step 1: D-Glucose 1-phosphate <=> ADP-glucose. ATP + D-Glucose 1-phosphate <=> Diphosphate + ADP-glucose (R00948, EC 2.7.7.27). Catalysed by glucose-1-phosphate adenylyltransferase: ECSE_3699.
4) ADP-glucose <=> Amylose. ADP-glucose + Amylose <=> ADP + Amylose (R02421, EC 2.4.1.21). Catalysed by starch synthase: ECSE_3698.
5) Amylose <=> Starch (R02110, EC 2.4.1.18). Catalysed by 1,4-alpha-glucan branching enzyme: ECSE_3701.

Lipoic acid biosynthesis, plants and bacteria, octanoyl-ACP => dihydrolipoyl-E2/H (module M00881, complete in this genome)
1) Octanoyl-[acp] <=> [Lipoyl-carrier protein E2]-N6-octanoyl-L-lysine. Octanoyl-[acp] + Lipoyl-carrier protein E2 <=> [Lipoyl-carrier protein E2]-N6-octanoyl-L-lysine + Acyl-carrier protein (R12427, EC 2.3.1.181). Catalysed by lipoyl(octanoyl) transferase: ECSE_0697.
2) [Lipoyl-carrier protein E2]-N6-octanoyl-L-lysine <=> Enzyme N6-(dihydrolipoyl)lysine. [Lipoyl-carrier protein E2]-N6-octanoyl-L-lysine + [Fe-S] cluster scaffold protein carrying a [4Fe-4S]2+ cluster + 2 S-Adenosyl-L-methionine + 2 Reduced [2Fe-2S] ferredoxin + 8 H+ <=> Enzyme N6-(dihydrolipoyl)lysine + [Fe-S] cluster scaffold protein + 2 Hydrogen sulfide + 4 Fe2+ + 2 L-Methionine + 2 5'-Deoxyadenosine + 2 Oxidized [2Fe-2S] ferredoxin (R12423, EC 2.8.1.8). Catalysed by lipoyl synthase: ECSE_0695.
3) From the substrate of step 1: Octanoyl-[acp] <=> [Glycine cleavage system H]-N6-octanoyl-L-lysine. Octanoyl-[acp] + Glycine cleavage system H <=> [Glycine cleavage system H]-N6-octanoyl-L-lysine + Acyl-carrier protein (R12428, EC 2.3.1.181). Catalysed by lipoyl(octanoyl) transferase: ECSE_0697.
4) [Glycine cleavage system H]-N6-octanoyl-L-lysine <=> Dihydrolipoylprotein. [Glycine cleavage system H]-N6-octanoyl-L-lysine + [Fe-S] cluster scaffold protein carrying a [4Fe-4S]2+ cluster + 2 S-Adenosyl-L-methionine + 2 Reduced [2Fe-2S] ferredoxin + 8 H+ <=> Dihydrolipoylprotein + [Fe-S] cluster scaffold protein + 2 Hydrogen sulfide + 4 Fe2+ + 2 L-Methionine + 2 5'-Deoxyadenosine + 2 Oxidized [2Fe-2S] ferredoxin (R12424, EC 2.8.1.8). Catalysed by lipoyl synthase: ECSE_0695.

Guanine ribonucleotide degradation, GMP => Urate (module M00959, complete in this genome)
1) GMP <=> Guanosine. GMP + H2O <=> Guanosine + Orthophosphate (R01227, EC 3.1.3.5, 3.1.3.-). Catalysed by 5'-nucleotidase: ECSE_0735; 5'/3'-nucleotidase: ECSE_2996; 5'-nucleotidase / UDP-sugar diphosphatase: ECSE_0505; GMP/IMP 5'-nucleotidase: ECSE_3661.
2) Guanosine <=> Guanine. Guanosine + Orthophosphate <=> Guanine + alpha-D-Ribose 1-phosphate (R02147, EC 2.4.2.1). Catalysed by purine-nucleoside phosphorylase: ECSE_2697; purine-nucleoside phosphorylase: ECSE_4659; purine-nucleoside/S-methyl-5'-thioadenosine phosphorylase / adenosine deaminase: ECSE_2879; purine/pyrimidine-nucleoside phosphorylase: ECSE_0412.
3) Guanine <=> Xanthine. Guanine + H2O <=> Xanthine + Ammonia (R01676, EC 3.5.4.3). Catalysed by guanine deaminase: ECSE_3147.
4) Xanthine <=> Urate. Reaction R02103 (ECSE_3130, ECSE_0302, ECSE_0303, ECSE_3131, ECSE_3132, ECSE_0304), as in step 7 of module M00958.

Thiamine salvage pathway, HMP/HET => TMP (module M00899, complete in this genome)
1) 5-(2-Hydroxyethyl)-4-methylthiazole <=> 4-Methyl-5-(2-phosphooxyethyl)thiazole. ATP + 5-(2-Hydroxyethyl)-4-methylthiazole <=> ADP + 4-Methyl-5-(2-phosphooxyethyl)thiazole (R04448, EC 2.7.1.50). Catalysed by hydroxyethylthiazole kinase: ECSE_2373.
2) New starting compound: 4-Amino-5-hydroxymethyl-2-methylpyrimidine <=> 4-Amino-2-methyl-5-(phosphooxymethyl)pyrimidine. ATP + 4-Amino-5-hydroxymethyl-2-methylpyrimidine <=> ADP + 4-Amino-2-methyl-5-(phosphooxymethyl)pyrimidine (R03471, EC 2.7.1.49). Catalysed by hydroxymethylpyrimidine/phosphomethylpyrimidine kinase: ECSE_2372.
3) 4-Amino-2-methyl-5-(phosphooxymethyl)pyrimidine <=> 4-Amino-5-hydroxymethyl-2-methylpyrimidine diphosphate. Reaction R04509 (ECSE_2372), as in step 7 of module M00127.
4) 4-Amino-5-hydroxymethyl-2-methylpyrimidine diphosphate + 4-Methyl-5-(2-phosphooxyethyl)thiazole <=> Thiamin monophosphate. 4-Amino-5-hydroxymethyl-2-methylpyrimidine diphosphate + 4-Methyl-5-(2-phosphooxyethyl)thiazole <=> Diphosphate + Thiamin monophosphate (R03223, EC 2.5.1.3). Catalysed by thiamine-phosphate pyrophosphorylase: ECSE_4281.

dTDP-D-Fuc4NAc biosynthesis, Glc-1P => dTDP-D-Fuc4NAc (module M01025, complete in this genome)
1) D-Glucose 1-phosphate <=> dTDP-glucose. dTTP + D-Glucose 1-phosphate <=> Diphosphate + dTDP-glucose (R02328, EC 2.7.7.24). Catalysed by glucose-1-phosphate thymidylyltransferase: ECSE_4072.
2) dTDP-glucose <=> dTDP-4-oxo-6-deoxy-D-glucose. dTDP-glucose <=> dTDP-4-oxo-6-deoxy-D-glucose + H2O (R06513, EC 4.2.1.46). Catalysed by dTDP-glucose 4,6-dehydratase: ECSE_4071.
3) dTDP-4-oxo-6-deoxy-D-glucose <=> dTDP-4-amino-4,6-dideoxy-D-galactose. dTDP-4-amino-4,6-dideoxy-D-galactose + 2-Oxoglutarate <=> dTDP-4-oxo-6-deoxy-D-glucose + L-Glutamate (R04438, EC 2.6.1.59). Catalysed by dTDP-4-amino-4,6-dideoxygalactose transaminase: ECSE_4074.
4) dTDP-4-amino-4,6-dideoxy-D-galactose <=> dTDP-4-acetamido-4,6-dideoxy-alpha-D-galactose. Acetyl-CoA + dTDP-4-amino-4,6-dideoxy-D-galactose <=> CoA + dTDP-4-acetamido-4,6-dideoxy-alpha-D-galactose (R10142, EC 2.3.1.210). Catalysed by dTDP-4-amino-4,6-dideoxy-D-galactose acyltransferase: ECSE_4073.

Serine biosynthesis, glycerate-3P => serine (module M00020, complete in this genome)
1) 3-Phospho-D-glycerate <=> 3-Phosphonooxypyruvate. 3-Phospho-D-glycerate + NAD+ <=> 3-Phosphonooxypyruvate + NADH + H+ (R01513, EC 1.1.1.95). Catalysed by D-3-phosphoglycerate dehydrogenase / 2-oxoglutarate reductase: ECSE_0272, ECSE_3175.
2) 3-Phosphonooxypyruvate <=> O-Phospho-L-serine. O-Phospho-L-serine + 2-Oxoglutarate <=> 3-Phosphonooxypyruvate + L-Glutamate (R04173, EC 2.6.1.52). Catalysed by phosphoserine aminotransferase: ECSE_0966.
3) O-Phospho-L-serine <=> L-Serine. O-Phospho-L-serine + H2O <=> L-Serine + Orthophosphate (R00582, EC 3.1.3.3). Catalysed by phosphoserine phosphatase: ECSE_4663.

Phenylalanine biosynthesis, chorismate => phenylpyruvate => phenylalanine (module M00024, complete in this genome)
1) Chorismate <=> Prephenate (R01715, EC 5.4.99.5). Catalysed by chorismate mutase / prephenate dehydratase: ECSE_2883; chorismate mutase / prephenate dehydrogenase: ECSE_2884.
2) Prephenate <=> Phenylpyruvate. Prephenate <=> Phenylpyruvate + H2O + CO2 (R01373, EC 4.2.1.51). Catalysed by chorismate mutase / prephenate dehydratase: ECSE_2883.
3) Phenylpyruvate <=> L-Phenylalanine. L-Phenylalanine + 2-Oxoglutarate <=> Phenylpyruvate + L-Glutamate (R00694, EC 2.6.1.1, 2.6.1.57, 2.6.1.9). Catalysed by aspartate aminotransferase: ECSE_0987; histidinol-phosphate aminotransferase: ECSE_2295; aromatic-amino-acid transaminase: ECSE_4347.

Tyrosine biosynthesis, chorismate => HPP => tyrosine (module M00025, complete in this genome)
1) Chorismate <=> Prephenate. Reaction R01715 (ECSE_2883, ECSE_2884), as in step 1 of module M00024.
2) Prephenate <=> 3-(4-Hydroxyphenyl)pyruvate. Prephenate + NAD+ <=> 3-(4-Hydroxyphenyl)pyruvate + CO2 + NADH + H+ (R01728, EC 1.3.1.12). Catalysed by chorismate mutase / prephenate dehydrogenase: ECSE_2884.
3) 3-(4-Hydroxyphenyl)pyruvate <=> L-Tyrosine. L-Tyrosine + 2-Oxoglutarate <=> 3-(4-Hydroxyphenyl)pyruvate + L-Glutamate (R00734, EC 2.6.1.1, 2.6.1.57, 2.6.1.9). Catalysed by aspartate aminotransferase: ECSE_0987; histidinol-phosphate aminotransferase: ECSE_2295; aromatic-amino-acid transaminase: ECSE_4347.

Proline biosynthesis, glutamate => proline (module M00015, complete in this genome)
1) L-Glutamate <=> L-Glutamyl 5-phosphate. ATP + L-Glutamate <=> ADP + L-Glutamyl 5-phosphate (R00239, EC 2.7.2.11). Catalysed by glutamate 5-kinase: ECSE_0262.
2) L-Glutamyl 5-phosphate <=> L-Glutamate 5-semialdehyde. L-Glutamate 5-semialdehyde + Orthophosphate + NADP+ <=> L-Glutamyl 5-phosphate + NADPH + H+ (R03313, EC 1.2.1.41). Catalysed by glutamate-5-semialdehyde dehydrogenase: ECSE_0263.
3) L-Glutamate 5-semialdehyde <=> (S)-1-Pyrroline-5-carboxylate. L-Glutamate 5-semialdehyde <=> (S)-1-Pyrroline-5-carboxylate + H2O (R03314). Non-enzymatic.
4) (S)-1-Pyrroline-5-carboxylate <=> L-Proline. L-Proline + NADP+ <=> (S)-1-Pyrroline-5-carboxylate + NADPH + H+ (R01251, EC 1.5.1.2). Catalysed by pyrroline-5-carboxylate reductase: ECSE_0407.

Betaine biosynthesis, choline => betaine (module M00555, complete in this genome)
1) Choline <=> Betaine aldehyde. Choline + Acceptor <=> Betaine aldehyde + Reduced acceptor (R01025, EC 1.1.99.1). Catalysed by choline dehydrogenase: ECSE_0332.
2) Betaine aldehyde <=> Betaine. Betaine aldehyde + NAD+ + H2O <=> Betaine + NADH + 2 H+ (R02565, EC 1.2.1.8). Catalysed by betaine-aldehyde dehydrogenase: ECSE_0333. Alternatively: Betaine aldehyde + NADP+ + H2O <=> Betaine + NADPH + 2 H+ (R02566, EC 1.2.1.8). Catalysed by betaine-aldehyde dehydrogenase: ECSE_0333.

Phosphatidylethanolamine (PE) biosynthesis, PA => PS => PE (module M00093, complete in this genome)
1) Phosphatidate <=> CDP-diacylglycerol. CTP + Phosphatidate <=> Diphosphate + CDP-diacylglycerol (R01799, EC 2.7.7.41). Catalysed by phosphatidate cytidylyltransferase: ECSE_0174, ECSE_1489.
2) CDP-diacylglycerol <=> Phosphatidylserine. CDP-diacylglycerol + L-Serine <=> CMP + Phosphatidylserine (R01800, EC 2.7.8.8). Catalysed by CDP-diacylglycerol---serine O-phosphatidyltransferase: ECSE_2874.
3) Phosphatidylserine <=> Phosphatidylethanolamine. Phosphatidylserine <=> Phosphatidylethanolamine + CO2 (R02055, EC 4.1.1.65). Catalysed by phosphatidylserine decarboxylase: ECSE_4460.

Arginine biosynthesis, ornithine => arginine (module M00844, complete in this genome)
1) Carbamoyl phosphate + L-Ornithine <=> L-Citrulline. Carbamoyl phosphate + L-Ornithine <=> Orthophosphate + L-Citrulline (R01398, EC 2.1.3.3). Catalysed by ornithine carbamoyltransferase: ECSE_4560.
2) L-Citrulline + L-Aspartate <=> N-(L-Arginino)succinate. ATP + L-Citrulline + L-Aspartate <=> AMP + Diphosphate + N-(L-Arginino)succinate (R01954, EC 6.3.4.5). Catalysed by argininosuccinate synthase: ECSE_3457.
3) N-(L-Arginino)succinate <=> L-Arginine + Fumarate. N-(L-Arginino)succinate <=> Fumarate + L-Arginine (R01086, EC 4.3.2.1). Catalysed by argininosuccinate lyase: ECSE_4253.

Sulfoquinovose degradation, sulfoglycolytic Embden-Meyerhof pathway, beta-sulfoquinovose => (S)-DHPS (module M01049, complete in this genome)
1) 6-Sulfo-beta-D-quinovose <=> 6-Deoxy-6-sulfo-D-fructose (R10765, EC 5.3.1.31). Catalysed by sulfoquinovose isomerase: ECSE_4163.
2) 6-Deoxy-6-sulfo-D-fructose <=> 6-Deoxy-6-sulfo-D-fructose 1-phosphate. ATP + 6-Deoxy-6-sulfo-D-fructose <=> ADP + 6-Deoxy-6-sulfo-D-fructose 1-phosphate (R10970, EC 2.7.1.184). Catalysed by sulfofructose kinase: ECSE_4166.
3) 6-Deoxy-6-sulfo-D-fructose 1-phosphate <=> (2S)-3-Sulfolactaldehyde. 6-Deoxy-6-sulfo-D-fructose 1-phosphate <=> Glycerone phosphate + (2S)-3-Sulfolactaldehyde (R10760, EC 4.1.2.57). Catalysed by sulfofructosephosphate aldolase: ECSE_4164.
4) (2S)-3-Sulfolactaldehyde <=> (2S)-2,3-Dihydroxypropane-1-sulfonate. (2S)-2,3-Dihydroxypropane-1-sulfonate + NAD+ <=> (2S)-3-Sulfolactaldehyde + NADH + H+ (R10719, EC 1.1.1.373). Catalysed by 4-hydroxybutyrate dehydrogenase / sulfolactaldehyde 3-reductase: ECSE_4165.

GDP-Man biosynthesis, Fru-6P => GDP-Man (module M01000, complete in this genome)
1) D-Fructose 6-phosphate <=> D-Mannose 6-phosphate. D-Mannose 6-phosphate <=> D-Fructose 6-phosphate (R00772, EC 5.3.1.8). Catalysed by mannose-6-phosphate isomerase: ECSE_1734.
2) D-Mannose 6-phosphate <=> D-Mannose 1-phosphate (R01818, EC 5.4.2.8). Catalysed by phosphomannomutase: ECSE_2308, ECSE_2322.
3) D-Mannose 1-phosphate <=> GDP-mannose. GTP + D-Mannose 1-phosphate <=> Diphosphate + GDP-mannose (R00885, EC 2.7.7.13). Catalysed by mannose-1-phosphate guanylyltransferase: ECSE_2309, ECSE_2323.

Cysteine biosynthesis, serine => cysteine (module M00021, complete in this genome)
1) L-Serine <=> O-Acetyl-L-serine. L-Serine + Acetyl-CoA <=> O-Acetyl-L-serine + CoA (R00586, EC 2.3.1.30). Catalysed by serine O-acetyltransferase: ECSE_3889.
2) O-Acetyl-L-serine + Hydrogen sulfide <=> L-Cysteine. O-Acetyl-L-serine + Hydrogen sulfide <=> L-Cysteine + Acetate (R00897, EC 2.5.1.47). Catalysed by cysteine synthase: ECSE_2705.

C10-C20 isoprenoid biosynthesis, bacteria (module M00364, complete in this genome)
1) Dimethylallyl diphosphate + Isopentenyl diphosphate <=> Geranyl diphosphate. Dimethylallyl diphosphate + Isopentenyl diphosphate <=> Diphosphate + Geranyl diphosphate (R01658, EC 2.5.1.1). Catalysed by farnesyl diphosphate synthase: ECSE_0443.
2) Geranyl diphosphate + Isopentenyl diphosphate <=> trans,trans-Farnesyl diphosphate. Geranyl diphosphate + Isopentenyl diphosphate <=> Diphosphate + trans,trans-Farnesyl diphosphate (R02003, EC 2.5.1.10). Catalysed by farnesyl diphosphate synthase: ECSE_0443.
3) trans,trans-Farnesyl diphosphate + Isopentenyl diphosphate <=> Geranylgeranyl diphosphate. Reaction R02061. No gene is listed for this step.

Glutathione biosynthesis, glutamate => glutathione (module M00118, complete in this genome)
1) L-Glutamate <=> gamma-L-Glutamyl-L-cysteine. ATP + L-Glutamate + L-Cysteine <=> ADP + Orthophosphate + gamma-L-Glutamyl-L-cysteine (R00894, EC 6.3.2.2). Catalysed by glutamate---cysteine ligase: ECSE_2941; glutamate---cysteine ligase / carboxylate-amine ligase: ECSE_0645.
2) gamma-L-Glutamyl-L-cysteine <=> Glutathione. ATP + gamma-L-Glutamyl-L-cysteine + Glycine <=> ADP + Orthophosphate + Glutathione (R00497, EC 6.3.2.3). Catalysed by glutathione synthase: ECSE_3215.

Phosphate acetyltransferase-acetate kinase pathway, acetyl-CoA => acetate (module M00579, complete in this genome)
1) Acetyl-CoA <=> Acetyl phosphate. Acetyl-CoA + Orthophosphate <=> CoA + Acetyl phosphate (R00230, EC 2.3.1.8). Catalysed by phosphotransacetylase: ECSE_2739; phosphate acetyltransferase: ECSE_2555.
2) Acetyl phosphate <=> Acetate. ATP + Acetate <=> ADP + Acetyl phosphate (R00315, EC 2.7.2.1). Catalysed by acetate kinase: ECSE_2554.

Glycogen degradation, glycogen => glucose-6P (module M00855, complete in this genome)
1) Starch <=> D-Glucose 1-phosphate. Starch + Orthophosphate <=> Amylose + D-Glucose 1-phosphate (R02111, EC 2.4.1.1). Catalysed by glycogen phosphorylase: ECSE_3684, ECSE_3697; 4-alpha-glucanotransferase: ECSE_3683; glycogen debranching enzyme: ECSE_3700.
2) D-Glucose 1-phosphate <=> D-Glucose 6-phosphate (R08639, EC 5.4.2.2). Catalysed by phosphoglucomutase: ECSE_0750.

Proline degradation, proline => glutamate (module M00970, complete in this genome)
1) L-Proline <=> (S)-1-Pyrroline-5-carboxylate. L-Proline + Quinone <=> (S)-1-Pyrroline-5-carboxylate + Hydroquinone (R01253, EC 1.5.5.2). Catalysed by RHH-type transcriptional regulator, proline utilization regulon repressor / proline dehydrogenase / delta 1-pyrroline-5-carboxylate dehydrogenase: ECSE_1076.
2) (S)-1-Pyrroline-5-carboxylate <=> L-Glutamate 5-semialdehyde. L-Glutamate 5-semialdehyde <=> (S)-1-Pyrroline-5-carboxylate + H2O (R03314). Non-enzymatic.
3) L-Glutamate 5-semialdehyde <=> L-Glutamate. L-Glutamate 5-semialdehyde + NADP+ + H2O <=> L-Glutamate + NADPH + H+ (R13148, EC 1.2.1.88). Catalysed by RHH-type transcriptional regulator, proline utilization regulon repressor / proline dehydrogenase / delta 1-pyrroline-5-carboxylate dehydrogenase: ECSE_1076.

GDP-L-Fuc biosynthesis, GDP-Man => GDP-L-Fuc (module M01016, complete in this genome)
1) GDP-mannose <=> GDP-4-dehydro-6-deoxy-D-mannose. GDP-mannose <=> GDP-4-dehydro-6-deoxy-D-mannose + H2O (R00888, EC 4.2.1.47). Catalysed by GDPmannose 4,6-dehydratase: ECSE_2312, ECSE_2327.
2) GDP-4-dehydro-6-deoxy-D-mannose <=> GDP-L-fucose. GDP-L-fucose + NADP+ <=> GDP-4-dehydro-6-deoxy-D-mannose + NADPH + H+ (R05692, EC 1.1.1.271). Catalysed by GDP-L-fucose synthase: ECSE_2311, ECSE_2326.

UDP-ManNAcA biosynthesis, UDP-GlcNAc => UDP-ManNAcA (module M01014, complete in this genome)
1) UDP-N-acetyl-alpha-D-glucosamine <=> UDP-N-acetyl-D-mannosamine (R00420, EC 5.1.3.14). Catalysed by UDP-N-acetylglucosamine 2-epimerase (non-hydrolysing): ECSE_4069.
2) UDP-N-acetyl-D-mannosamine <=> UDP-N-acetyl-D-mannosaminouronate. UDP-N-acetyl-D-mannosamine + 2 NAD+ + H2O <=> UDP-N-acetyl-D-mannosaminouronate + 2 NADH + 2 H+ (R03317, EC 1.1.1.336). Catalysed by UDP-N-acetyl-D-mannosaminuronic acid dehydrogenase: ECSE_4070.

Reductive citrate cycle (Arnon-Buchanan cycle) (module M00173, partly present)
1) Acetyl-CoA <=> Pyruvate. Reaction R01196 (ECSE_1461), as in the alternative to steps 1-3 of module M00307. Alternatively: Reaction R10866 (ECSE_1461), as in the alternative to steps 1-3 of module M00307.
2) Pyruvate <=> Phosphoenolpyruvate. ATP + Pyruvate + H2O <=> AMP + Phosphoenolpyruvate + Orthophosphate (R00199, EC 2.7.9.2). Catalysed by pyruvate, water dikinase: ECSE_1826.
3) Phosphoenolpyruvate <=> Oxaloacetate. Orthophosphate + Oxaloacetate <=> H2O + Phosphoenolpyruvate + CO2 (R00345, EC 4.1.1.31). Catalysed by phosphoenolpyruvate carboxylase: ECSE_4249.
4) Oxaloacetate <=> (S)-Malate. Reaction R00342 (ECSE_3515), as in step 10 of module M00009.
5) (S)-Malate <=> Fumarate. Reaction R01082 (ECSE_1798, ECSE_1733, ECSE_4420, ECSE_1732, ECSE_3198), as in step 9 of module M00009.
6) Fumarate <=> Succinate. Reaction R02164 (ECSE_0783, ECSE_0784, ECSE_0781, ECSE_0782, ECSE_4456, ECSE_4455, ECSE_4454, ECSE_4453), as in step 8 of module M00009.
7) Succinate <=> Succinyl-CoA. Reaction R00405 (ECSE_0788, ECSE_0787), as in step 7 of module M00009.
8) Succinyl-CoA <=> 2-Oxoglutarate. Reaction R01197. No gene is listed for this step.
9) 2-Oxoglutarate <=> Isocitrate. Reaction R00267 (ECSE_1202), as in step 3 of module M00009.
10) Isocitrate <=> cis-Aconitate. Reaction R01900 (ECSE_0824, ECSE_1326, ECSE_0118), as in step 2 of module M00009.
